ROS detoxification in Moraxella catarrhalis 25240
Subsystem of AGORA2 Moraxella catarrhalis 25240, a genome-scale metabolic model of Moraxella catarrhalis 25240, version 2.01. It holds 3 reactions and 3 genes.
Reactions are grouped by the subsystem they have in other AGORA2 strains.

1. Superoxide Dismutase, EC 1.15.1.1
   2 H+ + 2 superoxide -> Hydrogen peroxide + O2  (cytoplasm)
   Genes: Moraxella_catarrhalis_25240__.RAST.CDS.1435
   KEGG R00275; MetaNetX MNXR104498

2. hydrogen peroxide reductase (thioredoxin), EC 1.11.1.7
   Hydrogen peroxide + Reduced thioredoxin -> 2 H2O + Oxidized thioredoxin  (cytoplasm)
   Genes: Moraxella_catarrhalis_25240__.RAST.CDS.248
   MetaNetX MNXR84323

3. Hydrogen-Peroxide:Hydrogen-Peroxide Oxidoreductase Ec:1.11.1.6
   2 Hydrogen peroxide -> 2 H2O + O2  (cytoplasm)
   Genes: Moraxella_catarrhalis_25240__.RAST.CDS.523
   MetaNetX MNXR1045